bin_16_metaspades (gzampieri/coco_paper): Butanoate metabolism
Organism: an organism or community that the file does not name
4 reactions and 4 genes.
The model file names no subsystems; reactions are grouped by the subsystem or pathway that their identifiers have in BiGG, VMH, KEGG or MetaCyc, so a group may be only a fragment of its pathway.

reaction | equation | compartment | EC | gene rule | PMID
4HBCOAH: 4-hydroxybutanoyl-CoA dehydratase | 4-Hydroxybutanoyl-CoA → H2O + Vinylacetyl-CoA | cytosol | - | - | -
BUTKr: Butyrate kinase | ATP + Butyrate (n-C4:0) → ADP + Butanoyl phosphate | cytosol | 2.7.2.7 | bin_16_metaspades__29_2 or bin_16_metaspades__37_2 | -
PBUTT: Phosphate butyryltransferase | Butanoyl-CoA + Phosphate ⇌ CoA + Butanoyl phosphate | cytosol | 2.3.1.19 | bin_16_metaspades__5_6 | -
HCO3E: HCO3 equilibration reaction | CO2 + H2O ⇌ H+ + Bicarbonate | cytosol | 4.2.1.1 | bin_16_metaspades__2_54 (can also be spontaneous) | -

Genes: bin_16_metaspades__29_2, bin_16_metaspades__37_2, bin_16_metaspades__2_54, bin_16_metaspades__5_6